Metabolic pathways - Thermothielavioides terrestris (part 7 of 9)
KEGG pathway ttt01100
Organism: Thermothielavioides terrestris (Eukaryotes > Fungi > Ascomycetes > Sordariomycetes)
Derived from the reference map by orthology, which does not show that the pathway is active here.

Further reactions
(S)-3-Methyl-2-oxopentanoic acid <=> [Dihydrolipoyllysine-residue (2-methylpropanoyl)transferase] S-(2-methylbutanoyl)dihydrolipoyllysine. (S)-3-Methyl-2-oxopentanoic acid + Enzyme N6-(lipoyl)lysine <=> [Dihydrolipoyllysine-residue (2-methylpropanoyl)transferase] S-(2-methylbutanoyl)dihydrolipoyllysine + CO2 (R04225, EC 1.2.4.4). Catalysed by 2-oxoisovalerate dehydrogenase E1 component subunit alpha: THITE_2109621; 2-oxoisovalerate dehydrogenase E1 component subunit beta: THITE_2109867.
(S)-2-Methylbutanoyl-CoA <=> [Dihydrolipoyllysine-residue (2-methylpropanoyl)transferase] S-(2-methylbutanoyl)dihydrolipoyllysine. (S)-2-Methylbutanoyl-CoA + Enzyme N6-(dihydrolipoyl)lysine <=> CoA + [Dihydrolipoyllysine-residue (2-methylpropanoyl)transferase] S-(2-methylbutanoyl)dihydrolipoyllysine (R03174, EC 2.3.1.168). Catalysed by 2-oxoisovalerate dehydrogenase E2 component (dihydrolipoyl transacylase): THITE_2112966.
D-Fructose <=> D-Fructose 6-phosphate. ATP + D-Fructose <=> ADP + D-Fructose 6-phosphate (R00760, EC 2.7.1.1). Catalysed by hexokinase: THITE_2110152, THITE_2112792, THITE_2114033.
D-Fructose <=> D-Fructose 1-phosphate. ATP + D-Fructose <=> ADP + D-Fructose 1-phosphate (R00866, EC 2.7.1.3). Catalysed by ketohexokinase: THITE_2107054.
D-Fructose 1-phosphate <=> Glycerone phosphate. D-Fructose 1-phosphate <=> Glycerone phosphate + D-Glyceraldehyde (R02568, EC 4.1.2.13). Catalysed by fructose-bisphosphate aldolase, class II: THITE_2084674, THITE_2114840, THITE_2140511.
alpha-D-Glucose <=> beta-D-Glucose (R01602, EC 5.1.3.3). Catalysed by aldose 1-epimerase: THITE_2050221, THITE_2123895.
beta-D-Glucose <=> beta-D-Glucose 6-phosphate. ATP + beta-D-Glucose <=> ADP + beta-D-Glucose 6-phosphate (R01600, EC 2.7.1.1). Catalysed by hexokinase: THITE_2110152, THITE_2112792, THITE_2114033.
alpha-D-Glucose <=> Dextrin. Dextrin + H2O <=> D-Glucose + Dextrin (R01791, EC 3.2.1.10, 3.2.1.3). Catalysed by glucoamylase: gla1 (THITE_164568), THITE_50690; oligo-1,6-glucosidase: THITE_2146540.
Cytidine <=> Uridine. Cytidine + H2O <=> Uridine + Ammonia (R01878, EC 3.5.4.5). Catalysed by cytidine deaminase: THITE_2121525.
Uridine <=> Uracil. Uridine + H2O <=> Uracil + D-Ribose (R01080, EC 3.2.2.3). Catalysed by uridine nucleosidase: THITE_2113847.
Malonate <=> Malonyl-CoA. ATP + Malonate + CoA <=> AMP + Diphosphate + Malonyl-CoA (R12300, EC 6.2.1.76, 6.2.1.-). Catalysed by malonyl-CoA/methylmalonyl-CoA synthetase: THITE_2121359.
Uracil <=> Pseudouridine 5'-phosphate. Uracil + D-Ribose 5-phosphate <=> Pseudouridine 5'-phosphate + H2O (R01055, EC 4.2.1.70). Catalysed by pseudouridylate synthase / pseudouridine kinase: THITE_2121851.
CMP <=> Cytidine. ATP + Cytidine <=> ADP + CMP (R00513, EC 2.7.1.48). Catalysed by uridine kinase: THITE_2122825.
CMP <=> Cytidine. UTP + Cytidine <=> UDP + CMP (R00516). Catalysed by uridine kinase: THITE_2122825.
CMP <=> Cytidine. GTP + Cytidine <=> GDP + CMP (R00517, EC 2.7.1.48). Catalysed by uridine kinase: THITE_2122825.
CMP <=> Cytidine. dATP + Cytidine <=> dADP + CMP (R01548). Catalysed by uridine kinase: THITE_2122825.
CMP <=> Cytidine. dGTP + Cytidine <=> dGDP + CMP (R02091). Catalysed by uridine kinase: THITE_2122825.
CMP <=> Cytidine. dCTP + Cytidine <=> dCDP + CMP (R02371). Catalysed by uridine kinase: THITE_2122825.
CMP <=> Cytidine. dUTP + Cytidine <=> dUDP + CMP (R02372). Catalysed by uridine kinase: THITE_2122825.
CTP <=> CDP. CTP + H2O <=> CDP + Orthophosphate (R00569, EC 3.6.1.5). Catalysed by Golgi apyrase: THITE_66668.
CDP <=> CMP. ATP + CMP <=> ADP + CDP (R00512, EC 2.7.4.14). Catalysed by UMP-CMP kinase: THITE_2046475, THITE_72917.
CDP <=> CMP. CDP + H2O <=> CMP + Orthophosphate (R00514, EC 3.6.1.5). Catalysed by Golgi apyrase: THITE_66668.
UTP <=> UDP. UTP + H2O <=> UDP + Orthophosphate (R00159, EC 3.6.1.5). Catalysed by Golgi apyrase: THITE_66668.
dUDP <=> dUMP. ATP + dUMP <=> ADP + dUDP (R02098, EC 2.7.4.9). Catalysed by dTMP kinase: THITE_2106135.
dUMP <=> dCMP. dCMP + H2O <=> dUMP + Ammonia (R01663, EC 3.5.4.12). Catalysed by dCMP deaminase: THITE_2106553.
L-Lysine <=> (3S)-3,6-Diaminohexanoate (R00461, EC 5.4.3.2). Catalysed by lysine 2,3-aminomutase: THITE_2143087.
D-Proline <=> 1-Pyrroline-2-carboxylate. D-Proline + Oxygen <=> 1-Pyrroline-2-carboxylate + Hydrogen peroxide (R02894, EC 1.4.3.3). Catalysed by D-amino-acid oxidase: THITE_2113588, THITE_2114333.
Cadaverine <=> 5-Aminopentanal. Cadaverine + H2O + Oxygen <=> 5-Aminopentanal + Ammonia + Hydrogen peroxide (R06740, EC 1.4.3.21). Catalysed by primary-amine oxidase: THITE_2110511, THITE_2117123.
(S)-2,3,4,5-Tetrahydropyridine-2-carboxylate <=> L-Pipecolate. L-Pipecolate + Oxygen <=> (S)-2,3,4,5-Tetrahydropyridine-2-carboxylate + Hydrogen peroxide (R02204, EC 1.5.3.7). Catalysed by sarcosine oxidase / L-pipecolate oxidase: THITE_2110260.
D-Serine <=> Pyruvate. D-Serine <=> Pyruvate + Ammonia (R00221, EC 4.3.1.18). Catalysed by D-serine ammonia-lyase: THITE_2056590.
L-Serine <=> Dehydroalanine. L-Serine <=> Dehydroalanine + H2O (R00590, EC 4.3.1.17). Catalysed by L-serine/L-threonine ammonia-lyase: THITE_2074335.
L-Serine <=> L-Cysteine. L-Serine + Hydrogen sulfide <=> L-Cysteine + H2O (R00891, EC 4.2.1.22). Catalysed by cystathionine beta-synthase: THITE_2119065.
L-Serine <=> 5,10-Methylenetetrahydromethanopterin. L-Serine + 5,6,7,8-Tetrahydromethanopterin <=> 5,10-Methylenetetrahydromethanopterin + Glycine + H2O (R09099, EC 2.1.2.1). Catalysed by glycine hydroxymethyltransferase: THITE_2111027, THITE_2117287.
UDP-N-acetyl-alpha-D-glucosamine <=> Chitin. UDP-N-acetyl-alpha-D-glucosamine + Chitin <=> UDP + Chitin (R02335, EC 2.4.1.16). Catalysed by chitin synthase: THITE_2106408, THITE_2108832, THITE_2113371, THITE_2115877, THITE_2115879, THITE_2147675, THITE_66300.
Chitin <=> N-Acetyl-D-glucosamine. Chitin + H2O <=> N-Acetyl-D-glucosamine + Chitin (R01206, EC 3.2.1.14, 3.2.1.231). Catalysed by chitinase: THITE_2054382, THITE_2111816, THITE_2117724, THITE_2121296, THITE_2121983, THITE_35183, THITE_35493; exo-chitodextrinase (reducing end): THITE_2116882.
Chitin <=> Chitobiose. Chitin + H2O <=> Chitobiose + Chitin (R02334, EC 3.2.1.14). Catalysed by chitinase: THITE_2054382, THITE_2111816, THITE_2117724, THITE_2121296, THITE_2121983, THITE_35183, THITE_35493.
Chitobiose <=> N-Acetyl-D-glucosamine. Chitobiose + H2O <=> 2 N-Acetyl-D-glucosamine (R00022, EC 3.2.1.52). Catalysed by beta-N-acetylhexosaminidase: THITE_2110159; hexosaminidase: THITE_2121574.
Uroporphyrinogen I <=> Coproporphyrinogen I. Uroporphyrinogen I <=> Coproporphyrinogen I + 4 CO2 (R04972, EC 4.1.1.37). Catalysed by uroporphyrinogen decarboxylase: THITE_2121815.
Heme <=> Cytochrome c. Cytochrome c <=> Apocytochrome c + Heme (R02480, EC 4.4.1.17). Catalysed by cytochrome c heme-lyase: THITE_2118090, THITE_74570.
Heme <=> Heme O. Heme + H2O + trans,trans-Farnesyl diphosphate <=> Heme O + Diphosphate (R07411, EC 2.5.1.141). Catalysed by heme o synthase: THITE_2117623.
Heme O <=> Heme A. Heme O + H2O + 2 Acceptor <=> Heme A + 2 Reduced acceptor (R07412, EC 1.17.99.9). Catalysed by heme a synthase: THITE_2110373.
L-Proline <=> Hydroxyproline. L-Proline + 2-Oxoglutarate + Oxygen <=> Hydroxyproline + Succinate + CO2 (R01252, EC 1.14.11.2). Catalysed by prolyl 4-hydroxylase: THITE_2055322, THITE_2118894, THITE_2145661.
Hydroxyproline <=> L-1-Pyrroline-3-hydroxy-5-carboxylate. Hydroxyproline + NAD+ <=> L-1-Pyrroline-3-hydroxy-5-carboxylate + NADH + H+ (R03291, EC 1.5.1.2). Catalysed by pyrroline-5-carboxylate reductase: THITE_2119862.
Hydroxyproline <=> L-1-Pyrroline-3-hydroxy-5-carboxylate. Hydroxyproline + NADP+ <=> L-1-Pyrroline-3-hydroxy-5-carboxylate + NADPH + H+ (R03293, EC 1.5.1.2). Catalysed by pyrroline-5-carboxylate reductase: THITE_2119862.
alpha-D-Ribose 1-phosphate <=> D-Ribose 5-phosphate (R01057, EC 5.4.2.2). Catalysed by phosphoglucomutase: THITE_2113222.
UMP <=> Uracil. UMP + Diphosphate <=> Uracil + 5-Phospho-alpha-D-ribose 1-diphosphate (R00966, EC 2.4.2.9). Catalysed by uracil phosphoribosyltransferase: THITE_2107438, THITE_2119116.
UMP <=> Uridine. UTP + Uridine <=> UDP + UMP (R00967). Catalysed by uridine kinase: THITE_2122825.
UMP <=> Uridine. GTP + Uridine <=> GDP + UMP (R00968, EC 2.7.1.48). Catalysed by uridine kinase: THITE_2122825.
UMP <=> Uridine. ITP + Uridine <=> IDP + UMP (R00970). Catalysed by uridine kinase: THITE_2122825.
UMP <=> Uridine. dGTP + Uridine <=> dGDP + UMP (R01880). Catalysed by uridine kinase: THITE_2122825.
UMP <=> Uridine. dTTP + Uridine <=> dTDP + UMP (R02097). Catalysed by uridine kinase: THITE_2122825.
UMP <=> Uridine. dCTP + Uridine <=> dCDP + UMP (R02327). Catalysed by uridine kinase: THITE_2122825.
UMP <=> Uridine. dUTP + Uridine <=> dUDP + UMP (R02332). Catalysed by uridine kinase: THITE_2122825.
Riboflavin <=> FMN. FMN + H2O <=> Riboflavin + Orthophosphate (R00548, EC 3.1.3.2). Catalysed by acid phosphatase: THITE_2119908; low molecular weight phosphotyrosine protein phosphatase: THITE_2094212.
Thiamin diphosphate <=> Thiamin triphosphate. Thiamin triphosphate + H2O <=> Thiamin diphosphate + Orthophosphate (R00618, EC 3.6.1.28). Catalysed by thiamine-triphosphatase: THITE_2010984.
Thiamin diphosphate <=> Thiamin triphosphate. Thiamin diphosphate + ADP <=> Thiamin triphosphate + AMP (R11319, EC 2.7.4.3). Catalysed by adenylate kinase: THITE_63893.
1-Phosphatidyl-D-myo-inositol <=> Inositol 1-phosphate. 1-Phosphatidyl-D-myo-inositol + H2O <=> Inositol 1-phosphate + 1,2-Diacyl-sn-glycerol (R03332, EC 3.1.4.11, 3.1.4.3, 4.6.1.13). Catalysed by phospholipase C: THITE_38647; 1-phosphatidylinositol phosphodiesterase: THITE_2010991; phosphatidylinositol phospholipase C, delta: THITE_2106937.
Inositol 1-phosphate <=> myo-Inositol. Inositol 1-phosphate + H2O <=> myo-Inositol + Orthophosphate (R01185, EC 3.1.3.25). Catalysed by myo-inositol-1(or 4)-monophosphatase: THITE_2089287, THITE_2122612.
myo-Inositol + CDP-diacylglycerol <=> 1-Phosphatidyl-D-myo-inositol. CDP-diacylglycerol + myo-Inositol <=> CMP + 1-Phosphatidyl-D-myo-inositol (R01802, EC 2.7.8.11). Catalysed by CDP-diacylglycerol--inositol 3-phosphatidyltransferase: THITE_2070950.
1-Phosphatidyl-D-myo-inositol <=> 1-Phosphatidyl-1D-myo-inositol 3-phosphate. ATP + 1-Phosphatidyl-D-myo-inositol <=> ADP + 1-Phosphatidyl-1D-myo-inositol 3-phosphate (R03362, EC 2.7.1.137). Catalysed by phosphatidylinositol 3-kinase: THITE_2111906.
1-Phosphatidyl-D-myo-inositol <=> 1-Phosphatidyl-1D-myo-inositol 4-phosphate. 1-Phosphatidyl-1D-myo-inositol 4-phosphate + H2O <=> 1-Phosphatidyl-D-myo-inositol + Orthophosphate (R11680, EC 3.1.3.-). Catalysed by phosphatidylinositol 4-phosphatase: THITE_2120707.
1-Phosphatidyl-1D-myo-inositol 4-phosphate <=> 1-Phosphatidyl-D-myo-inositol 4,5-bisphosphate. 1-Phosphatidyl-D-myo-inositol 4,5-bisphosphate + H2O <=> 1-Phosphatidyl-1D-myo-inositol 4-phosphate + Orthophosphate (R04404, EC 3.1.3.36). Catalysed by inositol polyphosphate 5-phosphatase INPP5B/F: THITE_2153038; synaptojanin: THITE_2121658.
(GlcN)1 (Ino(acyl)-P)1 (Man)3 (EtN)1 (P)1 <=> (GlcN)1 (Ino(acyl)-P)1 (Man)4 (EtN)1 (P)1. Dolichyl phosphate D-mannose + G00149 <=> Dolichyl phosphate + G00140 (R07129, EC 2.4.1.-). Catalysed by GPI mannosyltransferase 4: THITE_121830.
(GlcN)1 (Ino(acyl)-P)1 (Man)4 (EtN)1 (P)1 <=> (GlcN)1 (Ino(acyl)-P)1 (Man)4 (EtN)2 (P)2. Phosphatidylethanolamine + G00140 <=> 1,2-Diacyl-sn-glycerol + G00141 (R05923, EC 2.7.-.-). Catalysed by GPI ethanolamine phosphate transferase 2/3 subunit F: THITE_2061664; GPI ethanolamine phosphate transferase 3 subunit O: THITE_2118762.
(GlcN)1 (Ino(acyl)-P)1 (Man)4 (EtN)2 (P)2 <=> (GlcN)1 (Ino(acyl)-P)1 (Man)4 (EtN)3 (P)3. Phosphatidylethanolamine + G00141 <=> 1,2-Diacyl-sn-glycerol + G00151 (R05924, EC 2.7.-.-). Catalysed by GPI ethanolamine phosphate transferase 2/3 subunit F: THITE_2061664; ethanolamine phosphate transferase 2 subunit G: THITE_2120034.
Menaquinone <=> Menaquinol. Menaquinone + H+ + NADH <=> Menaquinol + NAD+ (R02964, EC 1.6.5.2). Catalysed by NAD(P)H dehydrogenase (quinone): THITE_2122151.
4-Hydroxybenzoate <=> Benzoate. Benzoate + [Reduced NADPH---hemoprotein reductase] + Oxygen <=> 4-Hydroxybenzoate + [Oxidized NADPH---hemoprotein reductase] + H2O (R01295, EC 1.14.14.92). Catalysed by benzoate 4-monooxygenase: THITE_2107910.
2-Polyprenyl-6-methoxyphenol <=> 2-Polyprenyl-6-methoxy-1,4-benzoquinone. 2-Polyprenyl-6-methoxyphenol + Oxygen <=> 2-Polyprenyl-6-methoxy-1,4-benzoquinone + H2O (R08773, EC 1.14.13.-). Catalysed by 4-hydroxy-3-polyprenylbenzoate 5-hydroxylase / 2-methoxy-6-polyprenylphenol 4-hydroxylase: THITE_2114052.
2-Polyprenyl-6-methoxy-1,4-benzoquinone <=> 2-Polyprenyl-3-methyl-6-methoxy-1,4-benzoquinone. 2-Polyprenyl-6-methoxy-1,4-benzoquinone + S-Adenosyl-L-methionine <=> 2-Polyprenyl-3-methyl-6-methoxy-1,4-benzoquinone + S-Adenosyl-L-homocysteine (R08774). Catalysed by 2-methoxy-6-polyprenyl-1,4-benzoquinol methylase: THITE_2109619.
Sucrose <=> D-Glucose + D-Fructose. Sucrose + H2O <=> D-Fructose + D-Glucose (R00801, EC 3.2.1.10, 3.2.1.20, 3.2.1.26). Catalysed by oligo-1,6-glucosidase: THITE_2146540; alpha-glucosidase: THITE_2056265, THITE_2122075, THITE_52603; beta-fructofuranosidase: THITE_2118012.
alpha,alpha-Trehalose <=> D-Glucose. alpha,alpha-Trehalose + H2O <=> 2 D-Glucose (R00010, EC 3.2.1.28). Catalysed by alpha,alpha-trehalase: THITE_127477, THITE_2108767.
UDP-glucose <=> alpha,alpha'-Trehalose 6-phosphate. UDP-glucose + alpha-D-Glucose 6-phosphate <=> UDP + alpha,alpha'-Trehalose 6-phosphate (R02737, EC 2.4.1.15). Catalysed by trehalose 6-phosphate synthase: THITE_2117788; trehalose 6-phosphate synthase/phosphatase: THITE_2116446.
alpha,alpha'-Trehalose 6-phosphate <=> alpha,alpha-Trehalose. alpha,alpha'-Trehalose 6-phosphate + H2O <=> alpha,alpha-Trehalose + Orthophosphate (R02778, EC 3.1.3.12). Catalysed by trehalose 6-phosphate synthase/phosphatase: THITE_2116446.
Cellulose <=> Cellobiose. Cellulose + H2O <=> Cellulose + Cellobiose (R02886, EC 3.2.1.91). Catalysed by cellulose 1,4-beta-cellobiosidase: THITE_118360, THITE_62596; cellulose 1,4-beta-cellobiosidase: THITE_126432, THITE_74712.
Cellobiose <=> D-Glucose. Cellobiose + H2O <=> 2 D-Glucose (R00306, EC 3.2.1.21). Catalysed by beta-glucosidase: THITE_2171046; beta-glucosidase: THITE_125239, THITE_2044936, THITE_2107120, THITE_2108759, THITE_2110595, THITE_2111169, THITE_2113984, THITE_2118136, THITE_2119055.
Cellulose <=> Cellodextrin. Cellulose + H2O <=> Cellulose + Cellodextrin (R11307, EC 3.2.1.4). Catalysed by endoglucanase: THITE_118353, THITE_123205, THITE_124883, THITE_2107758, THITE_2120233, THITE_2120948, THITE_72629; cellulase: THITE_134020, THITE_165581, THITE_54138.
Cellodextrin <=> Cellobiose. Cellodextrin + (n-2) H2O <=> (n-2) D-Glucose + Cellobiose (R02887, EC 3.2.1.21). Catalysed by beta-glucosidase: THITE_2171046; beta-glucosidase: THITE_125239, THITE_2044936, THITE_2107120, THITE_2108759, THITE_2110595, THITE_2111169, THITE_2113984, THITE_2118136, THITE_2119055.
Cellodextrin <=> Cellobiose (R11308, EC 3.2.1.4, 3.2.1.91). Catalysed by endoglucanase: THITE_118353, THITE_123205, THITE_124883, THITE_2107758, THITE_2120233, THITE_2120948, THITE_72629; cellulose 1,4-beta-cellobiosidase: THITE_118360, THITE_62596; cellulase: THITE_134020, THITE_165581, THITE_54138; cellulose 1,4-beta-cellobiosidase: THITE_126432, THITE_74712.
UDP-glucose <=> 1,3-beta-D-Glucan. UDP-glucose + 1,3-beta-D-Glucan <=> UDP + 1,3-beta-D-Glucan (R03118, EC 2.4.1.34). Catalysed by 1,3-beta-glucan synthase: THITE_132141.
1,3-beta-D-Glucan <=> D-Glucose. 1,3-beta-D-Glucan + H2O <=> D-Glucose + 1,3-beta-D-Glucan (R00308, EC 3.2.1.39, 3.2.1.58). Catalysed by glucan endo-1,3-beta-D-glucosidase: THITE_2171105; glucan 1,3-beta-glucosidase: THITE_120170, THITE_2040561, THITE_2109436, THITE_2109869, THITE_2118359.
beta-D-Glucoside <=> D-Glucose. beta-D-Glucoside + H2O <=> D-Glucose + ROH (R03527, EC 3.2.1.21). Catalysed by beta-glucosidase: THITE_2171046; beta-glucosidase: THITE_125239, THITE_2044936, THITE_2107120, THITE_2108759, THITE_2110595, THITE_2111169, THITE_2113984, THITE_2118136, THITE_2119055.
D-Glucuronolactone <=> D-Glucarate. D-Glucuronolactone + NAD+ + 2 H2O <=> D-Glucarate + NADH + H+ (R02957, EC 1.2.1.3). Catalysed by aldehyde dehydrogenase (NAD+): THITE_2109382, THITE_2119481, THITE_2123173.
L-Xylulose <=> L-Arabitol. L-Arabitol + NAD+ <=> L-Xylulose + NADH + H+ (R01903, EC 1.1.1.12). Catalysed by L-arabinitol 4-dehydrogenase: THITE_2121399.
O-Succinyl-L-homoserine <=> 2-Oxobutanoate. O-Succinyl-L-homoserine + H2O <=> 2-Oxobutanoate + Succinate + Ammonia (R00999, EC 2.5.1.48). Catalysed by cystathionine gamma-synthase: THITE_2050614, THITE_2116799, THITE_2143774.
O-Succinyl-L-homoserine <=> L-Homocysteine. O-Succinyl-L-homoserine + Hydrogen sulfide <=> L-Homocysteine + Succinate (R01288, EC 2.5.1.48). Catalysed by cystathionine gamma-synthase: THITE_2050614, THITE_2116799, THITE_2143774.
Indole-3-acetaldehyde <=> Indole-3-acetate. Indole-3-acetaldehyde + NAD+ + H2O <=> Indole-3-acetate + NADH + H+ (R02678, EC 1.2.1.3). Catalysed by aldehyde dehydrogenase (NAD+): THITE_2109382, THITE_2119481, THITE_2123173.
(Indol-3-yl)acetamide <=> Indole-3-acetate. (Indol-3-yl)acetamide + H2O <=> Indole-3-acetate + Ammonia (R03096, EC 3.5.1.4). Catalysed by amidase: THITE_2055435, THITE_2086261, THITE_2148421.
3-Indoleacetonitrile <=> Indole-3-acetate. 3-Indoleacetonitrile + 2 H2O <=> Indole-3-acetate + Ammonia (R03093, EC 3.5.5.1). Catalysed by nitrilase: THITE_2124640.
L-Formylkynurenine <=> Formylanthranilate. L-Formylkynurenine + H2O <=> Formylanthranilate + L-Alanine (R03936, EC 3.7.1.3). Catalysed by kynureninase: THITE_2119187.
Anthranilate <=> L-Kynurenine. L-Kynurenine + H2O <=> Anthranilate + L-Alanine (R00987, EC 3.7.1.3). Catalysed by kynureninase: THITE_2119187.
L-Kynurenine <=> 4-(2-Aminophenyl)-2,4-dioxobutanoate. L-Kynurenine + 2-Oxoglutarate <=> 4-(2-Aminophenyl)-2,4-dioxobutanoate + L-Glutamate (R01956, EC 2.6.1.7). Catalysed by kynurenine aminotransferase: THITE_2156589.
3-Hydroxyanthranilate <=> Cinnavalininate. 2 3-Hydroxyanthranilate + 4 Oxygen <=> Cinnavalininate + 2 Superoxide + 2 Hydrogen peroxide + 2 H+ (R02670, EC 1.11.1.21, 1.11.1.6). Catalysed by catalase: cat1; catalase-peroxidase: THITE_2088638, THITE_2120501.
Nicotinate D-ribonucleotide <=> Nicotinate. Nicotinate D-ribonucleotide + Diphosphate + ADP + Orthophosphate <=> Nicotinate + 5-Phospho-alpha-D-ribose 1-diphosphate + ATP + H2O + H+ (R01724, EC 6.3.4.21). Catalysed by nicotinate phosphoribosyltransferase: THITE_2121387.
Nicotinate D-ribonucleotide <=> Deamino-NAD+. Deamino-NAD+ + H2O <=> AMP + Nicotinate D-ribonucleotide (R03004, EC 3.6.1.22). Catalysed by NAD+ diphosphatase: THITE_2118675.
Nicotinate D-ribonucleotide <=> Nicotinate D-ribonucleoside. Nicotinate D-ribonucleotide + H2O <=> Nicotinate D-ribonucleoside + Orthophosphate (R03346, EC 3.1.3.-). Catalysed by IMP and pyridine-specific 5'-nucleotidase: THITE_2111481; pyrimidine and pyridine-specific 5'-nucleotidase: THITE_2115644.
Nicotinate D-ribonucleoside <=> Nicotinate. Nicotinate D-ribonucleoside + H2O <=> Nicotinate + D-Ribose (R10046, EC 3.2.2.3). Catalysed by uridine nucleosidase: THITE_2113847.
Nicotinate D-ribonucleotide <=> Nicotinate D-ribonucleoside. Nicotinate D-ribonucleotide + ADP <=> Nicotinate D-ribonucleoside + ATP (R03347, EC 2.7.1.173). Catalysed by nicotinamide/nicotinate riboside kinase: THITE_2123583.
NAD+ <=> NADP+. ATP + NAD+ <=> ADP + NADP+ (R00104, EC 2.7.1.23). Catalysed by NAD+ kinase: THITE_2107058, THITE_2120984.
NAD+ <=> Nicotinamide. NAD+ + Histone N6-acetyl-L-lysine + H2O <=> Nicotinamide + Histone-L-lysine + O-Acetyl-ADP-ribose + H+ (R10633, EC 2.3.1.286). Catalysed by NAD-dependent protein deacetylase SIR2: THITE_35412, THITE_68068, THITE_74295; NAD-dependent protein deacetylase/lipoamidase sirtuin 4: THITE_43883; NAD-dependent protein deacetylase sirtuin 5: THITE_14941.
NAD+ <=> Nicotinamide. NAD+ + Protein N6-acetyl-L-lysine + H2O <=> Nicotinamide + Protein lysine + O-Acetyl-ADP-ribose + H+ (R10634, EC 2.3.1.286). Catalysed by NAD-dependent protein deacetylase SIR2: THITE_35412, THITE_68068, THITE_74295; NAD-dependent protein deacetylase/lipoamidase sirtuin 4: THITE_43883; NAD-dependent protein deacetylase sirtuin 5: THITE_14941.
NAD+ <=> NADP+. NADPH + NAD+ + H+ <=> NADP+ + NADH + H+ (R13176, EC 7.1.1.1). Catalysed by proton-translocating NAD(P)+ transhydrogenase: THITE_2107756.
dGDP <=> dGTP. dGTP + Pyruvate <=> dGDP + Phosphoenolpyruvate (R01858, EC 2.7.1.40). Catalysed by pyruvate kinase: THITE_2117561.
dGDP <=> dGMP. ATP + dGMP <=> ADP + dGDP (R02090, EC 2.7.4.8). Catalysed by guanylate kinase: THITE_2114637.
dCDP <=> dCMP. ATP + dCMP <=> ADP + dCDP (R01665, EC 2.7.4.14). Catalysed by UMP-CMP kinase: THITE_2046475, THITE_72917.
Links Enzyme N6-(lipoyl)lysine + 4-Methyl-2-oxopentanoate and [Dihydrolipoyllysine-residue (2-methylpropanoyl)transferase] S-(3-methylbutanoyl)dihydrolipoyllysine. 4-Methyl-2-oxopentanoate + Enzyme N6-(lipoyl)lysine <=> [Dihydrolipoyllysine-residue (2-methylpropanoyl)transferase] S-(3-methylbutanoyl)dihydrolipoyllysine + CO2 (R01702, EC 1.2.4.4). Catalysed by 2-oxoisovalerate dehydrogenase E1 component subunit alpha: THITE_2109621; 2-oxoisovalerate dehydrogenase E1 component subunit beta: THITE_2109867.
1,4-beta-D-Mannan <=> D-Mannose. 1,4-beta-D-Mannan + (n-1) H2O <=> n D-Mannose (R01332, EC 3.2.1.78). Catalysed by mannan endo-1,4-beta-mannosidase: THITE_2114474, THITE_2117076, THITE_2124772.
GDP-mannose <=> 2-(alpha-D-Mannosyl)-3-phosphoglycerate. GDP-mannose + 3-Phospho-D-glycerate <=> GDP + 2-(alpha-D-Mannosyl)-3-phosphoglycerate (R05768, EC 2.4.1.217). Catalysed by mannosyl-3-phosphoglycerate synthase: THITE_2120465.
Formate <=> CO2. Formate + NAD+ <=> H+ + CO2 + NADH (R00519, EC 1.17.1.9). Catalysed by formate dehydrogenase: THITE_2108335.
Oxalate <=> Oxalyl-CoA. ATP + Oxalate + CoA <=> AMP + Diphosphate + Oxalyl-CoA (R01558, EC 6.2.1.8). Catalysed by oxalate---CoA ligase: THITE_2109085.
Nitric oxide <=> Nitrous oxide. 2 Nitric oxide + NADH + H+ <=> Nitrous oxide + NAD+ + H2O (R02492, EC 1.7.1.14). Catalysed by fungal nitric oxide reductase: THITE_2117644.
Nitric oxide <=> Nitrous oxide. 2 Nitric oxide + NADPH + H+ <=> Nitrous oxide + NADP+ + H2O (R09446, EC 1.7.1.14). Catalysed by fungal nitric oxide reductase: THITE_2117644.
Nitric oxide <=> Nitrous oxide. Nitric oxide + Azide <=> Nitrous oxide + Nitrogen (R09808, EC 1.7.1.14). Catalysed by fungal nitric oxide reductase: THITE_2117644.
Nitric oxide <=> Nitrous oxide. Nitric oxide + Ammonia <=> Nitrous oxide + H2O (R09809, EC 1.7.1.14). Catalysed by fungal nitric oxide reductase: THITE_2117644.
4-Guanidinobutanamide <=> 4-Guanidinobutanoate. 4-Guanidinobutanamide + H2O <=> 4-Guanidinobutanoate + Ammonia (R03180, EC 3.5.1.4). Catalysed by amidase: THITE_2055435, THITE_2086261, THITE_2148421.
D-Arginine <=> 5-Guanidino-2-oxopentanoate. D-Arginine + H2O + Oxygen <=> 5-Guanidino-2-oxopentanoate + Ammonia + Hydrogen peroxide (R02923, EC 1.4.3.3). Catalysed by D-amino-acid oxidase: THITE_2113588, THITE_2114333.
Pyridoxal phosphate <=> Pyridoxamine phosphate. Pyridoxamine phosphate + H2O + Oxygen <=> Pyridoxal phosphate + Ammonia + Hydrogen peroxide (R00277, EC 1.4.3.5). Catalysed by pyridoxamine 5'-phosphate oxidase: THITE_2115469.
Pyridoxamine phosphate <=> Pyridoxamine. ATP + Pyridoxamine <=> ADP + Pyridoxamine phosphate (R02493, EC 2.7.1.35). Catalysed by pyridoxine kinase: THITE_2113679.
D-Gluconic acid <=> D-Glucono-1,5-lactone. D-Glucono-1,5-lactone + H2O <=> D-Gluconic acid (R01519, EC 3.1.1.17). Catalysed by gluconolactonase: THITE_2046186, THITE_70175.
D-Gluconic acid <=> 6-Phospho-D-gluconate. ATP + D-Gluconic acid <=> ADP + 6-Phospho-D-gluconate (R01737, EC 2.7.1.12). Catalysed by gluconokinase: THITE_2044283, THITE_2150001.
2-Dehydro-3-deoxy-D-gluconate <=> (4S)-4,6-Dihydroxy-2,5-dioxohexanoate. 2-Dehydro-3-deoxy-D-gluconate + NAD+ <=> (4S)-4,6-Dihydroxy-2,5-dioxohexanoate + NADH + H+ (R01542, EC 1.1.1.127). Catalysed by 2-dehydro-3-deoxy-D-gluconate 5-dehydrogenase: THITE_2111388.
O-Phospho-L-serine <=> L-Cysteine. O-Phospho-L-serine + Hydrogen sulfide <=> L-Cysteine + Orthophosphate (R07274, EC 2.5.1.47). Catalysed by cysteine synthase: THITE_2113638, THITE_2119898.
Thiamine <=> 5-(2-Hydroxyethyl)-4-methylthiazole + 4-Amino-5-hydroxymethyl-2-methylpyrimidine. Thiamine + H2O <=> 4-Amino-5-hydroxymethyl-2-methylpyrimidine + 5-(2-Hydroxyethyl)-4-methylthiazole + H+ (R02133, EC 3.5.99.2). Catalysed by hydroxymethylpyrimidine/phosphomethylpyrimidine kinase / thiaminase: THITE_2120167.
4-Amino-5-aminomethyl-2-methylpyrimidine <=> 4-Amino-5-hydroxymethyl-2-methylpyrimidine. 4-Amino-5-aminomethyl-2-methylpyrimidine + H2O <=> 4-Amino-5-hydroxymethyl-2-methylpyrimidine + Ammonia (R09993, EC 3.5.99.2). Catalysed by hydroxymethylpyrimidine/phosphomethylpyrimidine kinase / thiaminase: THITE_2120167.
Androstenedione <=> 5alpha-Androstane-3,17-dione. 5alpha-Androstane-3,17-dione + NADP+ <=> Androstenedione + NADPH + H+ (R10242, EC 1.3.1.22). Catalysed by 3-oxo-5-alpha-steroid 4-dehydrogenase 3 / polyprenol reductase: THITE_2119503, THITE_2122302.
Estrone <=> Estradiol-17beta. Estradiol-17beta + NAD+ <=> Estrone + NADH + H+ (R02352, EC 1.1.1.62). Catalysed by 17beta-estradiol 17-dehydrogenase / very-long-chain 3-oxoacyl-CoA reductase: THITE_2114503.
Estriol <=> 16alpha-Hydroxyestrone. Estriol + NAD+ <=> 16alpha-Hydroxyestrone + NADH + H+ (R04681, EC 1.1.1.62). Catalysed by 17beta-estradiol 17-dehydrogenase / very-long-chain 3-oxoacyl-CoA reductase: THITE_2114503.
Estriol <=> 16alpha-Hydroxyestrone. Estriol + NADP+ <=> 16alpha-Hydroxyestrone + NADPH + H+ (R04682, EC 1.1.1.62). Catalysed by 17beta-estradiol 17-dehydrogenase / very-long-chain 3-oxoacyl-CoA reductase: THITE_2114503.
Estrone <=> Estradiol-17beta. Estradiol-17beta + NADP+ <=> Estrone + NADPH + H+ (R02353, EC 1.1.1.62). Catalysed by 17beta-estradiol 17-dehydrogenase / very-long-chain 3-oxoacyl-CoA reductase: THITE_2114503.
dTMP <=> dTDP. dTDP + H2O <=> dTMP + Orthophosphate (R02092, EC 3.6.1.5). Catalysed by Golgi apyrase: THITE_66668.
dTDP <=> dTTP. dTTP + H2O <=> dTDP + Orthophosphate (R02095, EC 3.6.1.5). Catalysed by Golgi apyrase: THITE_66668.
Thymidine <=> dTMP. dTMP + H2O <=> Thymidine + Orthophosphate (R01569, EC 3.1.3.89). Catalysed by 5'-deoxynucleotidase: THITE_2114489.
8-Amino-7-oxononanoate <=> 7,8-Diaminononanoate. Spermidine + 8-Amino-7-oxononanoate <=> N-(3-Aminopropyl)-4-aminobutanal + 7,8-Diaminononanoate (R13517, EC 2.6.1.127). Catalysed by bifunctional dethiobiotin synthetase / spermidine---8-amino-7-oxononanoate transaminase: THITE_2058801.
7,8-Diaminononanoate <=> 8-Amino-7-(carboxyamino)nonanoate. 7,8-Diaminononanoate + CO2 <=> 8-Amino-7-(carboxyamino)nonanoate (R12933, EC 6.3.3.3). Catalysed by bifunctional dethiobiotin synthetase / spermidine---8-amino-7-oxononanoate transaminase: THITE_2058801.
Biotin <=> Biotinyl-5'-AMP. ATP + Biotin <=> Diphosphate + Biotinyl-5'-AMP (R01074, EC 6.3.4.10, 6.3.4.11, 6.3.4.15, 6.3.4.9). Catalysed by biotin---protein ligase: THITE_2110501.
Biotinyl-5'-AMP <=> Holo-[carboxylase]. Biotinyl-5'-AMP + Apo-[carboxylase] <=> AMP + Holo-[carboxylase] (R05145, EC 6.3.4.10, 6.3.4.11, 6.3.4.15, 6.3.4.9). Catalysed by biotin---protein ligase: THITE_2110501.
(S)-Ureidoglycolate <=> Urea. (S)-Ureidoglycolate <=> Glyoxylate + Urea (R00776, EC 4.3.2.3). Catalysed by ureidoglycolate lyase: THITE_2169707.
Urea <=> HCO3-. Urea + 2 H2O <=> HCO3- + 2 Ammonia (R13420, EC 3.5.1.5). Catalysed by urease: THITE_2113576.
HCO3- <=> CO2. HCO3- + H+ <=> CO2 + H2O (R10092, EC 4.2.1.1). Catalysed by carbonic anhydrase: THITE_2107899, THITE_2110318, THITE_2117517, THITE_46349.
ADP-glucose <=> D-Glucose 1-phosphate. ADP-glucose + H2O <=> AMP + D-Glucose 1-phosphate (R00951, EC 3.6.1.21). Catalysed by ADP-sugar diphosphatase: THITE_2112728.
Starch <=> alpha-D-Glucose. Starch + H2O <=> D-Glucose + Starch (R01790, EC 3.2.1.3). Catalysed by glucoamylase: gla1, THITE_50690.
Starch <=> Dextrin. Starch <=> Dextrin + Maltose (R02112, EC 3.2.1.1). Catalysed by alpha-amylase: THITE_152693.
Maltodextrin <=> Maltose. Maltodextrin + H2O <=> Maltose (R11262, EC 3.2.1.1). Catalysed by alpha-amylase: THITE_152693.
Maltose <=> D-Glucose. Maltose + H2O <=> 2 D-Glucose (R00028, EC 3.2.1.20). Catalysed by alpha-glucosidase: THITE_2056265, THITE_2122075, THITE_52603.
6-Pyruvoyltetrahydropterin <=> 6-Lactoyl-5,6,7,8-tetrahydropterin. 6-Lactoyl-5,6,7,8-tetrahydropterin + NADP+ <=> 6-Pyruvoyltetrahydropterin + NADPH + H+ (R04285, EC 1.1.1.184). Catalysed by carbonyl reductase 1: THITE_2124387.
7,8-Dihydrobiopterin <=> Sepiapterin. 7,8-Dihydrobiopterin + NADP+ <=> Sepiapterin + NADPH + H+ (R02975, EC 1.1.1.184). Catalysed by carbonyl reductase 1: THITE_2124387.
4a-Hydroxytetrahydrobiopterin <=> Dihydrobiopterin. 4a-Hydroxytetrahydrobiopterin <=> Dihydrobiopterin + H2O (R04734, EC 4.2.1.96). Catalysed by 4a-hydroxytetrahydrobiopterin dehydratase: THITE_2115493.
Tetrahydrobiopterin <=> 7,8-Dihydrobiopterin. Tetrahydrobiopterin + NADP+ <=> 7,8-Dihydrobiopterin + NADPH + H+ (R11765, EC 1.5.1.3). Catalysed by dihydrofolate reductase: THITE_2080461.
Naringenin <=> Naringenin 7-O-beta-D-glucoside. Naringenin 7-O-beta-D-glucoside + H2O <=> Naringenin + beta-D-Glucose (R13081, EC 3.2.1.21). Catalysed by beta-glucosidase: THITE_125239, THITE_2044936, THITE_2107120, THITE_2108759, THITE_2110595, THITE_2111169, THITE_2113984, THITE_2118136, THITE_2119055.
Tyramine <=> 4-Hydroxyphenylacetaldehyde. Tyramine + H2O + Oxygen <=> 4-Hydroxyphenylacetaldehyde + Ammonia + Hydrogen peroxide (R02382, EC 1.4.3.21). Catalysed by primary-amine oxidase: THITE_2110511, THITE_2117123.
